One subsystem of GCA_000297775.1 (dienerlab/2026_strain_course), a genome-scale metabolic model of an organism or community that the file does not name: 3 reactions and 1 gene.

- NH3 + ATP + L-Glutamate → Phosphate + H+ + ADP + L-Glutamine in the cytosol. L-Glutamate:ammonia ligase (ADP-forming) (EC 6.3.1.2), encoded by JH815518_1_167. KEGG R00253; MetaNetX MNXR100024.
- NH3 + ATP + Undecaprenyl-diphospho-N-acetylmuramoyl-(N-acetylglucosamine)-L-alanyl-D-glutamyl-L-lysyl-D-alanyl-D-alanine → Phosphate + H+ + ADP + Undecaprenyl-diphospho-N-acetylmuramoyl-(N-acetylglucosamine)-L-alanyl-D-glutaminyl-L-lysyl-D-alanyl-D-alanine in the cytosol. glutamine synthetase, putative (EC 6.3.1.2), encoded by JH815518_1_167.
- NH3 + ATP + Undecaprenyl-diphospho-N-acetylmuramoyl--N-acetylglucosamine-L-ala-D-glu-meso-2-6-diaminopimeloyl-D-ala-D-ala → Phosphate + H+ + ADP + Undecaprenyl-diphospho-N-acetylmuramoyl-(N-acetylglucosamine)-L-alanyl-D-glutaminyl-meso-2,6-diaminopimeloyl-D-alanyl-D-alanine in the cytosol. glutamine synthetase, putative (EC 6.3.1.2), encoded by JH815518_1_167.

Subsystem: L-glutamine biosynthesis I